One subsystem of BPE_RA9 (Devlin-Moyer/macaw), a genome-scale metabolic model of an organism or community that the file does not name: 5 reactions and 4 genes.

- CDP + Red-Thioredoxin => dCDP + Ox-Thioredoxin + H2O in the system. CDP reductase (EC 1.17.4.1), encoded by BP2983.
- ATP + dCDP => ADP + dCTP in the system. dCDP kinase (EC 2.7.4.6), encoded by BP2202.
- dUMP + (-)CH2H4folate => DIHYDROFOLATE-GLU-N + dTMP in the system. thymidylate synthase;dTMP synthase;5,10-methylenetetrahydrofolate:dUMP C-methyltransferase (EC 2.1.1.45), encoded by BP3154.
- ATP + dTMP => ADP + dTDP in the system. thymidylate kinase;dTMP kinase (EC 2.7.4.12, 2.7.4.13, 2.7.4.9), encoded by BP1847.
- ATP + dTDP => ADP + dTTP in the system. dTDP kinase (EC 2.7.4.6), encoded by BP2202.

Genes: BP2202, BP1847, BP2983, BP3154

Subsystem: pyrimidine deoxyribonucleotides biosynthesis from CTP